Folate Biosynthesis|Folate Biosynthesis (Phoenix Copy) in an organism or community that the file does not name
Subsystem of MEint11576Balanced (celawson87/reverseEcology), a genome-scale metabolic model of an organism or community that the file does not name. It holds 3 reactions and 1 gene.

1. Tetrahydrofolate:L-glutamate gamma-ligase (ADP-forming) (rxn00689), EC 6.3.2.17
   ATP + L-Glutamate + Tetrahydrofolate => ADP + H+ + Phosphate + THF-L-glutamate  (cytoplasm)
   Genes: kb|g.236129.CDS.1106 and kb|g.236129.CDS.1106

2. 7,8-dihydropteroate:L-glutamate ligase (ADP-forming) (rxn01603), EC 6.3.2.12, 6.3.2.17
   ATP + L-Glutamate + Dihydropteroate => ADP + H+ + Phosphate + Dihydrofolate  (cytoplasm)
   Genes: kb|g.236129.CDS.1106 and kb|g.236129.CDS.1106

3. 10-Formyltetrahydrofolate:L-glutamate ligase (ADP-forming) (rxn01210), EC 6.3.2.12, 6.3.2.17
   ATP + L-Glutamate + 10-Formyltetrahydrofolate => ADP + H+ + Phosphate + 10-Formyl-THF-L-glutamate  (cytoplasm)
   Genes: kb|g.236129.CDS.1106 and kb|g.236129.CDS.1106